A KEGG organism pathway
Organism: Solidesulfovibrio carbinolicus (Prokaryotes > Bacteria > Thermodesulfobacteriota > Solidesulfovibrio) (part 1 of 6)
The steps and any description are KEGG's general ones. This genome's genes are matched to them by orthology.

Reaction sequence 1
1) Acetyl-[acyl-carrier protein] + Malonyl-[acyl-carrier protein] <=> Acetoacetyl-[acp]. Acetyl-[acyl-carrier protein] + Malonyl-[acyl-carrier protein] <=> Acetoacetyl-[acp] + CO2 + Acyl-carrier protein (R04355, EC 2.3.1.179). Catalysed by 3-oxoacyl-[acyl-carrier-protein] synthase II: fabF (C3Y92_02695).
2) Acetoacetyl-[acp] <=> (3R)-3-Hydroxybutanoyl-[acyl-carrier protein]. (3R)-3-Hydroxybutanoyl-[acyl-carrier protein] + NADP+ <=> Acetoacetyl-[acp] + NADPH + H+ (R04533, EC 1.1.1.100). Catalysed by 3-oxoacyl-[acyl-carrier protein] reductase: fabG (C3Y92_02705), C3Y92_10975, C3Y92_20360.
3) (3R)-3-Hydroxybutanoyl-[acyl-carrier protein] <=> But-2-enoyl-[acyl-carrier protein]. (3R)-3-Hydroxybutanoyl-[acyl-carrier protein] <=> But-2-enoyl-[acyl-carrier protein] + H2O (R04428, EC 4.2.1.59). Catalysed by 3-hydroxyacyl-[acyl-carrier-protein] dehydratase: fabZ (C3Y92_03370).
4) But-2-enoyl-[acyl-carrier protein] <=> Butyryl-[acp]. Butyryl-[acp] + NAD+ <=> But-2-enoyl-[acyl-carrier protein] + NADH + H+ (R04429, EC 1.3.1.9). Catalysed by enoyl-[acyl-carrier protein] reductase I: C3Y92_12170. Alternatively: Butyryl-[acp] + NADP+ <=> But-2-enoyl-[acyl-carrier protein] + NADPH + H+ (R04430, EC 1.3.1.10). Catalysed by enoyl-[acyl-carrier protein] reductase I: C3Y92_12170.
5) Butyryl-[acp] + Malonyl-[acyl-carrier protein] <=> 3-Oxohexanoyl-[acp]. Butyryl-[acp] + Malonyl-[acyl-carrier protein] <=> 3-Oxohexanoyl-[acp] + CO2 + Acyl-carrier protein (R04952, EC 2.3.1.179). Catalysed by 3-oxoacyl-[acyl-carrier-protein] synthase II: fabF.
6) 3-Oxohexanoyl-[acp] <=> (3R)-3-Hydroxyhexanoyl-[acyl-carrier protein]. (3R)-3-Hydroxyhexanoyl-[acyl-carrier protein] + NADP+ <=> 3-Oxohexanoyl-[acp] + NADPH + H+ (R04953, EC 1.1.1.100). Catalysed by 3-oxoacyl-[acyl-carrier protein] reductase: fabG, C3Y92_10975, C3Y92_20360.
7) (3R)-3-Hydroxyhexanoyl-[acyl-carrier protein] <=> trans-Hex-2-enoyl-[acp]. (3R)-3-Hydroxyhexanoyl-[acyl-carrier protein] <=> trans-Hex-2-enoyl-[acp] + H2O (R04954, EC 4.2.1.59). Catalysed by 3-hydroxyacyl-[acyl-carrier-protein] dehydratase: fabZ.
8) trans-Hex-2-enoyl-[acp] <=> Hexanoyl-[acp]. Hexanoyl-[acp] + NAD+ <=> trans-Hex-2-enoyl-[acp] + NADH + H+ (R04955, EC 1.3.1.9). Catalysed by enoyl-[acyl-carrier protein] reductase I: C3Y92_12170. Alternatively: Hexanoyl-[acp] + NADP+ <=> trans-Hex-2-enoyl-[acp] + NADPH + H+ (R04956, EC 1.3.1.10). Catalysed by enoyl-[acyl-carrier protein] reductase I: C3Y92_12170.
9) Hexanoyl-[acp] + Malonyl-[acyl-carrier protein] <=> 3-Oxooctanoyl-[acp]. Hexanoyl-[acp] + Malonyl-[acyl-carrier protein] <=> 3-Oxooctanoyl-[acp] + CO2 + Acyl-carrier protein (R04957, EC 2.3.1.179). Catalysed by 3-oxoacyl-[acyl-carrier-protein] synthase II: fabF.
10) 3-Oxooctanoyl-[acp] <=> (3R)-3-Hydroxyoctanoyl-[acyl-carrier protein]. (3R)-3-Hydroxyoctanoyl-[acyl-carrier protein] + NADP+ <=> 3-Oxooctanoyl-[acp] + NADPH + H+ (R04536, EC 1.1.1.100). Catalysed by 3-oxoacyl-[acyl-carrier protein] reductase: fabG, C3Y92_10975, C3Y92_20360.
11) (3R)-3-Hydroxyoctanoyl-[acyl-carrier protein] <=> trans-Oct-2-enoyl-[acp]. (3R)-3-Hydroxyoctanoyl-[acyl-carrier protein] <=> trans-Oct-2-enoyl-[acp] + H2O (R04537, EC 4.2.1.59). Catalysed by 3-hydroxyacyl-[acyl-carrier-protein] dehydratase: fabZ.
12) trans-Oct-2-enoyl-[acp] <=> Octanoyl-[acp]. Octanoyl-[acp] + NAD+ <=> trans-Oct-2-enoyl-[acp] + NADH + H+ (R04958, EC 1.3.1.9). Catalysed by enoyl-[acyl-carrier protein] reductase I: C3Y92_12170. Alternatively: Octanoyl-[acp] + NADP+ <=> trans-Oct-2-enoyl-[acp] + NADPH + H+ (R04959, EC 1.3.1.10). Catalysed by enoyl-[acyl-carrier protein] reductase I: C3Y92_12170.
13) Octanoyl-[acp] + Malonyl-[acyl-carrier protein] <=> 3-Oxodecanoyl-[acp]. Octanoyl-[acp] + Malonyl-[acyl-carrier protein] <=> 3-Oxodecanoyl-[acp] + CO2 + Acyl-carrier protein (R04960, EC 2.3.1.179). Catalysed by 3-oxoacyl-[acyl-carrier-protein] synthase II: fabF.
14) 3-Oxodecanoyl-[acp] <=> (3R)-3-Hydroxydecanoyl-[acyl-carrier protein]. (3R)-3-Hydroxydecanoyl-[acyl-carrier protein] + NADP+ <=> 3-Oxodecanoyl-[acp] + NADPH (R04534, EC 1.1.1.100). Catalysed by 3-oxoacyl-[acyl-carrier protein] reductase: fabG, C3Y92_10975, C3Y92_20360.
15) (3R)-3-Hydroxydecanoyl-[acyl-carrier protein] <=> trans-Dec-2-enoyl-[acp]. (3R)-3-Hydroxydecanoyl-[acyl-carrier protein] <=> trans-Dec-2-enoyl-[acp] + H2O (R04535, EC 4.2.1.59). Catalysed by 3-hydroxyacyl-[acyl-carrier-protein] dehydratase: fabZ.
16) trans-Dec-2-enoyl-[acp] <=> Decanoyl-[acp]. Decanoyl-[acp] + NAD+ <=> trans-Dec-2-enoyl-[acp] + NADH + H+ (R04961, EC 1.3.1.9). Catalysed by enoyl-[acyl-carrier protein] reductase I: C3Y92_12170. Alternatively: Decanoyl-[acp] + NADP+ <=> trans-Dec-2-enoyl-[acp] + NADPH + H+ (R04962, EC 1.3.1.10). Catalysed by enoyl-[acyl-carrier protein] reductase I: C3Y92_12170.
17) Decanoyl-[acp] + Malonyl-[acyl-carrier protein] <=> 3-Oxododecanoyl-[acp]. Decanoyl-[acp] + Malonyl-[acyl-carrier protein] <=> 3-Oxododecanoyl-[acp] + CO2 + Acyl-carrier protein (R04963, EC 2.3.1.179). Catalysed by 3-oxoacyl-[acyl-carrier-protein] synthase II: fabF.
18) 3-Oxododecanoyl-[acp] <=> (3R)-3-Hydroxydodecanoyl-[acyl-carrier protein]. (3R)-3-Hydroxydodecanoyl-[acyl-carrier protein] + NADP+ <=> 3-Oxododecanoyl-[acp] + NADPH + H+ (R04964, EC 1.1.1.100). Catalysed by 3-oxoacyl-[acyl-carrier protein] reductase: fabG, C3Y92_10975, C3Y92_20360.
19) (3R)-3-Hydroxydodecanoyl-[acyl-carrier protein] <=> trans-Dodec-2-enoyl-[acp]. (3R)-3-Hydroxydodecanoyl-[acyl-carrier protein] <=> trans-Dodec-2-enoyl-[acp] + H2O (R04965, EC 4.2.1.59). Catalysed by 3-hydroxyacyl-[acyl-carrier-protein] dehydratase: fabZ.
20) trans-Dodec-2-enoyl-[acp] <=> Dodecanoyl-[acyl-carrier protein]. Dodecanoyl-[acyl-carrier protein] + NAD+ <=> trans-Dodec-2-enoyl-[acp] + NADH + H+ (R04724, EC 1.3.1.9). Catalysed by enoyl-[acyl-carrier protein] reductase I: C3Y92_12170. Alternatively: Dodecanoyl-[acyl-carrier protein] + NADP+ <=> trans-Dodec-2-enoyl-[acp] + NADPH + H+ (R04725, EC 1.3.1.10). Catalysed by enoyl-[acyl-carrier protein] reductase I: C3Y92_12170.
21) Dodecanoyl-[acyl-carrier protein] + Malonyl-[acyl-carrier protein] <=> 3-Oxotetradecanoyl-[acp]. Dodecanoyl-[acyl-carrier protein] + Malonyl-[acyl-carrier protein] <=> 3-Oxotetradecanoyl-[acp] + CO2 + Acyl-carrier protein (R04726, EC 2.3.1.179). Catalysed by 3-oxoacyl-[acyl-carrier-protein] synthase II: fabF.
22) 3-Oxotetradecanoyl-[acp] <=> (3R)-3-Hydroxytetradecanoyl-[acyl-carrier protein]. (3R)-3-Hydroxytetradecanoyl-[acyl-carrier protein] + NADP+ <=> 3-Oxotetradecanoyl-[acp] + NADPH + H+ (R04566, EC 1.1.1.100). Catalysed by 3-oxoacyl-[acyl-carrier protein] reductase: fabG, C3Y92_10975, C3Y92_20360.
23) (3R)-3-Hydroxytetradecanoyl-[acyl-carrier protein] <=> trans-Tetradec-2-enoyl-[acp]. (3R)-3-Hydroxytetradecanoyl-[acyl-carrier protein] <=> trans-Tetradec-2-enoyl-[acp] + H2O (R04568, EC 4.2.1.59). Catalysed by 3-hydroxyacyl-[acyl-carrier-protein] dehydratase: fabZ.
24) trans-Tetradec-2-enoyl-[acp] <=> Tetradecanoyl-[acp]. Tetradecanoyl-[acp] + NAD+ <=> trans-Tetradec-2-enoyl-[acp] + NADH + H+ (R04966, EC 1.3.1.9). Catalysed by enoyl-[acyl-carrier protein] reductase I: C3Y92_12170. Alternatively: Tetradecanoyl-[acp] + NADP+ <=> trans-Tetradec-2-enoyl-[acp] + NADPH + H+ (R04967, EC 1.3.1.10). Catalysed by enoyl-[acyl-carrier protein] reductase I: C3Y92_12170.
25) Tetradecanoyl-[acp] + Malonyl-[acyl-carrier protein] <=> 3-Oxohexadecanoyl-[acp]. Tetradecanoyl-[acp] + Malonyl-[acyl-carrier protein] <=> 3-Oxohexadecanoyl-[acp] + CO2 + Acyl-carrier protein (R04968, EC 2.3.1.179). Catalysed by 3-oxoacyl-[acyl-carrier-protein] synthase II: fabF.
26) 3-Oxohexadecanoyl-[acp] <=> (3R)-3-Hydroxypalmitoyl-[acyl-carrier protein]. (3R)-3-Hydroxypalmitoyl-[acyl-carrier protein] + NADP+ <=> 3-Oxohexadecanoyl-[acp] + NADPH + H+ (R04543, EC 1.1.1.100). Catalysed by 3-oxoacyl-[acyl-carrier protein] reductase: fabG, C3Y92_10975, C3Y92_20360.
27) (3R)-3-Hydroxypalmitoyl-[acyl-carrier protein] <=> trans-Hexadec-2-enoyl-[acp]. (3R)-3-Hydroxypalmitoyl-[acyl-carrier protein] <=> trans-Hexadec-2-enoyl-[acp] + H2O (R04544, EC 4.2.1.59). Catalysed by 3-hydroxyacyl-[acyl-carrier-protein] dehydratase: fabZ.
28) trans-Hexadec-2-enoyl-[acp] <=> Hexadecanoyl-[acp]. Hexadecanoyl-[acp] + NAD+ <=> trans-Hexadec-2-enoyl-[acp] + NADH + H+ (R04969, EC 1.3.1.9). Catalysed by enoyl-[acyl-carrier protein] reductase I: C3Y92_12170. Alternatively: Hexadecanoyl-[acp] + NADP+ <=> trans-Hexadec-2-enoyl-[acp] + NADPH + H+ (R04970, EC 1.3.1.10). Catalysed by enoyl-[acyl-carrier protein] reductase I: C3Y92_12170.

Reaction sequence 2
1) 5-Phospho-alpha-D-ribose 1-diphosphate + L-Glutamine <=> 5-Phosphoribosylamine. 5-Phosphoribosylamine + Diphosphate + L-Glutamate <=> L-Glutamine + 5-Phospho-alpha-D-ribose 1-diphosphate + H2O (R01072, EC 2.4.2.14). Catalysed by amidophosphoribosyltransferase: C3Y92_10650.
2) 5-Phosphoribosylamine <=> 5'-Phosphoribosylglycinamide. ATP + 5-Phosphoribosylamine + Glycine <=> ADP + Orthophosphate + 5'-Phosphoribosylglycinamide (R04144, EC 6.3.4.13). Catalysed by phosphoribosylamine---glycine ligase: C3Y92_07565.
3) 5'-Phosphoribosylglycinamide <=> 5'-Phosphoribosyl-N-formylglycinamide. 10-Formyltetrahydrofolate + 5'-Phosphoribosylglycinamide <=> Tetrahydrofolate + 5'-Phosphoribosyl-N-formylglycinamide (R04325, EC 2.1.2.2). Catalysed by phosphoribosylglycinamide formyltransferase 1: C3Y92_01120. Alternatively: Formate + ATP + 5'-Phosphoribosylglycinamide <=> ADP + Orthophosphate + 5'-Phosphoribosyl-N-formylglycinamide (R06974, EC 6.3.1.21). Catalysed by phosphoribosylglycinamide formyltransferase 2: purT (C3Y92_03870).
4) 5'-Phosphoribosyl-N-formylglycinamide <=> 2-(Formamido)-N1-(5'-phosphoribosyl)acetamidine. ATP + 5'-Phosphoribosyl-N-formylglycinamide + L-Glutamine + H2O <=> ADP + Orthophosphate + 2-(Formamido)-N1-(5'-phosphoribosyl)acetamidine + L-Glutamate (R04463, EC 6.3.5.3). Catalysed by phosphoribosylformylglycinamidine synthase subunit PurQ / glutaminase: C3Y92_11965; phosphoribosylformylglycinamidine synthase subunit PurSL: C3Y92_04060.
5) 2-(Formamido)-N1-(5'-phosphoribosyl)acetamidine <=> Aminoimidazole ribotide. ATP + 2-(Formamido)-N1-(5'-phosphoribosyl)acetamidine <=> ADP + Orthophosphate + Aminoimidazole ribotide (R04208, EC 6.3.3.1). Catalysed by phosphoribosylformylglycinamidine cyclo-ligase: C3Y92_13870.
6) Aminoimidazole ribotide <=> 5-Carboxyamino-1-(5-phospho-D-ribosyl)imidazole. ATP + Aminoimidazole ribotide + HCO3- <=> ADP + Orthophosphate + 5-Carboxyamino-1-(5-phospho-D-ribosyl)imidazole (R07404, EC 6.3.4.18). Catalysed by 5-(carboxyamino)imidazole ribonucleotide synthase: C3Y92_02385.
7) 5-Carboxyamino-1-(5-phospho-D-ribosyl)imidazole <=> 1-(5-Phospho-D-ribosyl)-5-amino-4-imidazolecarboxylate (R07405, EC 5.4.99.18). Catalysed by 5-(carboxyamino)imidazole ribonucleotide mutase: purE (C3Y92_02390), purE (C3Y92_07560).
8) 1-(5-Phospho-D-ribosyl)-5-amino-4-imidazolecarboxylate <=> 1-(5'-Phosphoribosyl)-5-amino-4-(N-succinocarboxamide)-imidazole. ATP + 1-(5-Phospho-D-ribosyl)-5-amino-4-imidazolecarboxylate + L-Aspartate <=> ADP + Orthophosphate + 1-(5'-Phosphoribosyl)-5-amino-4-(N-succinocarboxamide)-imidazole (R04591, EC 6.3.2.6). Catalysed by phosphoribosylaminoimidazole-succinocarboxamide synthase: C3Y92_10590.
9) 1-(5'-Phosphoribosyl)-5-amino-4-(N-succinocarboxamide)-imidazole <=> 1-(5'-Phosphoribosyl)-5-amino-4-imidazolecarboxamide. 1-(5'-Phosphoribosyl)-5-amino-4-(N-succinocarboxamide)-imidazole <=> Fumarate + 1-(5'-Phosphoribosyl)-5-amino-4-imidazolecarboxamide (R04559, EC 4.3.2.2). Catalysed by adenylosuccinate lyase: C3Y92_19930.
10) 1-(5'-Phosphoribosyl)-5-amino-4-imidazolecarboxamide <=> 1-(5'-Phosphoribosyl)-5-formamido-4-imidazolecarboxamide. 10-Formyltetrahydrofolate + 1-(5'-Phosphoribosyl)-5-amino-4-imidazolecarboxamide <=> Tetrahydrofolate + 1-(5'-Phosphoribosyl)-5-formamido-4-imidazolecarboxamide (R04560, EC 2.1.2.3). Catalysed by phosphoribosylaminoimidazolecarboxamide formyltransferase / IMP cyclohydrolase: C3Y92_18775, C3Y92_19350.
11) 1-(5'-Phosphoribosyl)-5-formamido-4-imidazolecarboxamide <=> IMP. IMP + H2O <=> 1-(5'-Phosphoribosyl)-5-formamido-4-imidazolecarboxamide (R01127, EC 3.5.4.10). Catalysed by phosphoribosylaminoimidazolecarboxamide formyltransferase / IMP cyclohydrolase: C3Y92_18775, C3Y92_19350.

Reaction sequence 3
1) beta-D-Glucose 6-phosphate <=> D-Glucono-1,5-lactone 6-phosphate. beta-D-Glucose 6-phosphate + NADP+ <=> D-Glucono-1,5-lactone 6-phosphate + NADPH + H+ (R02736, EC 1.1.1.363, 1.1.1.49). Catalysed by glucose-6-phosphate 1-dehydrogenase: zwf (C3Y92_17645). Alternatively: beta-D-Glucose 6-phosphate + NAD+ <=> D-Glucono-1,5-lactone 6-phosphate + NADH + H+ (R10907, EC 1.1.1.363). Catalysed by glucose-6-phosphate 1-dehydrogenase: zwf.
2) D-Glucono-1,5-lactone 6-phosphate <=> 6-Phospho-D-gluconate. D-Glucono-1,5-lactone 6-phosphate + H2O <=> 6-Phospho-D-gluconate (R02035, EC 3.1.1.31). Catalysed by 6-phosphogluconolactonase: pgl (C3Y92_17650).
3) 6-Phospho-D-gluconate <=> D-Ribulose 5-phosphate. 6-Phospho-D-gluconate + NADP+ <=> D-Ribulose 5-phosphate + CO2 + NADPH + H+ (R01528, EC 1.1.1.44). Catalysed by 6-phosphogluconate dehydrogenase: gnd (C3Y92_17640). Alternatively: 6-Phospho-D-gluconate + NAD+ <=> D-Ribulose 5-phosphate + CO2 + NADH + H+ (R10221, EC 1.1.1.343). Catalysed by 6-phosphogluconate dehydrogenase: gnd.
4) D-Ribulose 5-phosphate <=> D-Xylulose 5-phosphate (R01529, EC 5.1.3.1). Catalysed by ribulose-phosphate 3-epimerase: rpe (C3Y92_03200).
5) From the product of step 3: D-Ribulose 5-phosphate <=> D-Ribose 5-phosphate. D-Ribose 5-phosphate <=> D-Ribulose 5-phosphate (R01056, EC 5.3.1.6). Catalysed by ribose 5-phosphate isomerase A: C3Y92_19345; ribose 5-phosphate isomerase B: rpiB (C3Y92_10100).
6) D-Ribose 5-phosphate + D-Xylulose 5-phosphate <=> Sedoheptulose 7-phosphate + D-Glyceraldehyde 3-phosphate. Sedoheptulose 7-phosphate + D-Glyceraldehyde 3-phosphate <=> D-Ribose 5-phosphate + D-Xylulose 5-phosphate (R01641, EC 2.2.1.1). Catalysed by transketolase: tkt (C3Y92_10095), C3Y92_20365, C3Y92_20370, C3Y92_20405, C3Y92_20410.
7) Sedoheptulose 7-phosphate + D-Glyceraldehyde 3-phosphate <=> D-Erythrose 4-phosphate + D-Fructose 6-phosphate (R08575, EC 2.2.1.2). Catalysed by transaldolase: C3Y92_19340.
8) D-Erythrose 4-phosphate + D-Xylulose 5-phosphate <=> D-Fructose 6-phosphate + D-Glyceraldehyde 3-phosphate. D-Fructose 6-phosphate + D-Glyceraldehyde 3-phosphate <=> D-Erythrose 4-phosphate + D-Xylulose 5-phosphate (R01067, EC 2.2.1.1). Catalysed by transketolase: tkt, C3Y92_20365, C3Y92_20370, C3Y92_20405, C3Y92_20410.
9) D-Fructose 6-phosphate <=> alpha-D-Glucose 6-phosphate. alpha-D-Glucose 6-phosphate <=> D-Fructose 6-phosphate (R13199, EC 5.3.1.9). Catalysed by glucose-6-phosphate isomerase: C3Y92_10995.
10) alpha-D-Glucose 6-phosphate <=> beta-D-Glucose 6-phosphate (R02739, EC 5.3.1.9). Catalysed by glucose-6-phosphate isomerase: C3Y92_10995.

Reaction sequence 4
1) Pyruvate <=> (S)-2-Acetolactate. (S)-2-Acetolactate + CO2 <=> 2 Pyruvate (R00226, EC 2.2.1.6). Catalysed by acetolactate synthase I/II/III large subunit: ilvB (C3Y92_04815), ilvB (C3Y92_10470); acetolactate synthase I/III small subunit: C3Y92_04820, C3Y92_10475.
2) (S)-2-Acetolactate <=> 3-Hydroxy-3-methyl-2-oxobutanoic acid (R05071, EC 1.1.1.86). Catalysed by ketol-acid reductoisomerase: C3Y92_10480.
3) 3-Hydroxy-3-methyl-2-oxobutanoic acid => (R)-2,3-Dihydroxy-3-methylbutanoate. (R)-2,3-Dihydroxy-3-methylbutanoate + NADP+ <=> 3-Hydroxy-3-methyl-2-oxobutanoic acid + NADPH + H+ (R04440, EC 1.1.1.86). Catalysed by ketol-acid reductoisomerase: C3Y92_10480.
  Alternative to steps 2-3: (S)-2-Acetolactate => (R)-2,3-Dihydroxy-3-methylbutanoate. (R)-2,3-Dihydroxy-3-methylbutanoate + NADP+ <=> (S)-2-Acetolactate + NADPH + H+ (R04439, EC 1.1.1.86). Catalysed by ketol-acid reductoisomerase: C3Y92_10480.
4) (R)-2,3-Dihydroxy-3-methylbutanoate <=> 3-Methyl-2-oxobutanoic acid. (R)-2,3-Dihydroxy-3-methylbutanoate <=> 3-Methyl-2-oxobutanoic acid + H2O (R04441, EC 4.2.1.9). Catalysed by dihydroxy-acid dehydratase: ilvD (C3Y92_00125).
5) 3-Methyl-2-oxobutanoic acid <=> L-Valine. L-Valine + 2-Oxoglutarate <=> 3-Methyl-2-oxobutanoic acid + L-Glutamate (R01214, EC 2.6.1.42). Catalysed by branched-chain amino acid aminotransferase: C3Y92_11680, C3Y92_13555.
6) New starting compound: 2-Oxobutanoate <=> (S)-2-Aceto-2-hydroxybutanoate. Pyruvate + 2-Oxobutanoate <=> (S)-2-Aceto-2-hydroxybutanoate + CO2 (R08648, EC 2.2.1.6). Catalysed by acetolactate synthase I/II/III large subunit: ilvB; acetolactate synthase I/III small subunit: C3Y92_04820, C3Y92_10475.
7) (S)-2-Aceto-2-hydroxybutanoate <=> (R)-3-Hydroxy-3-methyl-2-oxopentanoate (R05069, EC 1.1.1.86). Catalysed by ketol-acid reductoisomerase: C3Y92_10480.
8) (R)-3-Hydroxy-3-methyl-2-oxopentanoate => (R)-2,3-Dihydroxy-3-methylpentanoate. (R)-2,3-Dihydroxy-3-methylpentanoate + NADP+ <=> (R)-3-Hydroxy-3-methyl-2-oxopentanoate + NADPH + H+ (R05068, EC 1.1.1.86). Catalysed by ketol-acid reductoisomerase: C3Y92_10480.
9) (R)-2,3-Dihydroxy-3-methylpentanoate <=> (S)-3-Methyl-2-oxopentanoic acid. (R)-2,3-Dihydroxy-3-methylpentanoate <=> (S)-3-Methyl-2-oxopentanoic acid + H2O (R05070, EC 4.2.1.9). Catalysed by dihydroxy-acid dehydratase: ilvD.
10) (S)-3-Methyl-2-oxopentanoic acid <=> L-Isoleucine. L-Isoleucine + 2-Oxoglutarate <=> (S)-3-Methyl-2-oxopentanoic acid + L-Glutamate (R02199, EC 2.6.1.42). Catalysed by branched-chain amino acid aminotransferase: C3Y92_11680, C3Y92_13555.

Reaction sequence 5
1) alpha-D-Glucose <=> alpha-D-Glucose 6-phosphate. ATP + alpha-D-Glucose <=> ADP + alpha-D-Glucose 6-phosphate (R01786, EC 2.7.1.2). Catalysed by glucokinase: C3Y92_15515.
2) alpha-D-Glucose 6-phosphate <=> D-Fructose 6-phosphate. Reaction R13199 (C3Y92_10995), as in step 9 of reaction sequence 3.
3) D-Fructose 6-phosphate <=> D-Fructose 1,6-bisphosphate. ATP + D-Fructose 6-phosphate <=> ADP + D-Fructose 1,6-bisphosphate (R00756, EC 2.7.1.11). Catalysed by 6-phosphofructokinase 1: C3Y92_03630, C3Y92_15425.
4) D-Fructose 1,6-bisphosphate <=> Glycerone phosphate + D-Glyceraldehyde 3-phosphate (R01068, EC 4.1.2.13). Catalysed by fructose-bisphosphate aldolase, class II: C3Y92_19605; fructose-bisphosphate aldolase, class I: C3Y92_01955, C3Y92_17365; fructose-bisphosphate aldolase / 2-amino-3,7-dideoxy-D-threo-hept-6-ulosonate synthase: C3Y92_08785, C3Y92_17720.
5) Glycerone phosphate <=> D-Glyceraldehyde 3-phosphate. D-Glyceraldehyde 3-phosphate <=> Glycerone phosphate (R01015, EC 5.3.1.1). Catalysed by triosephosphate isomerase (TIM): C3Y92_08380.
6) D-Glyceraldehyde 3-phosphate <=> 3-Phospho-D-glyceroyl phosphate. D-Glyceraldehyde 3-phosphate + Orthophosphate + NAD+ <=> 3-Phospho-D-glyceroyl phosphate + NADH + H+ (R01061, EC 1.2.1.12). Catalysed by glyceraldehyde 3-phosphate dehydrogenase (phosphorylating): gap (C3Y92_08895), gap (C3Y92_13175).
7) 3-Phospho-D-glyceroyl phosphate <=> 3-Phospho-D-glycerate. ATP + 3-Phospho-D-glycerate <=> ADP + 3-Phospho-D-glyceroyl phosphate (R01512, EC 2.7.2.3). Catalysed by phosphoglycerate kinase: pgk (C3Y92_08375).
8) 3-Phospho-D-glycerate <=> 2-Phospho-D-glycerate. 2-Phospho-D-glycerate <=> 3-Phospho-D-glycerate (R01518, EC 5.4.2.11, 5.4.2.12). Catalysed by 2,3-bisphosphoglycerate-dependent phosphoglycerate mutase: C3Y92_06485; 2,3-bisphosphoglycerate-independent phosphoglycerate mutase: C3Y92_11730; 2,3-bisphosphoglycerate-independent phosphoglycerate mutase: C3Y92_13270.
9) 2-Phospho-D-glycerate <=> Phosphoenolpyruvate. 2-Phospho-D-glycerate <=> Phosphoenolpyruvate + H2O (R00658, EC 4.2.1.11). Catalysed by enolase 1/2/3: C3Y92_15205.
10) Phosphoenolpyruvate <=> Pyruvate. ATP + Pyruvate <=> ADP + Phosphoenolpyruvate (R00200, EC 2.7.1.40). Catalysed by pyruvate kinase: pyk (C3Y92_17815).

Reaction sequence 6
1) D-Glyceraldehyde 3-phosphate + Pyruvate <=> 1-Deoxy-D-xylulose 5-phosphate. Pyruvate + D-Glyceraldehyde 3-phosphate <=> 1-Deoxy-D-xylulose 5-phosphate + CO2 (R05636, EC 2.2.1.7). Catalysed by 1-deoxy-D-xylulose-5-phosphate synthase: dxs (C3Y92_09325).
2) 1-Deoxy-D-xylulose 5-phosphate <=> 2-C-Methyl-D-erythritol 4-phosphate. 2-C-Methyl-D-erythritol 4-phosphate + NADP+ <=> 1-Deoxy-D-xylulose 5-phosphate + NADPH + H+ (R05688, EC 1.1.1.267). Catalysed by 1-deoxy-D-xylulose-5-phosphate reductoisomerase: C3Y92_18455.
3) 2-C-Methyl-D-erythritol 4-phosphate <=> 4-(Cytidine 5'-diphospho)-2-C-methyl-D-erythritol. 2-C-Methyl-D-erythritol 4-phosphate + CTP <=> 4-(Cytidine 5'-diphospho)-2-C-methyl-D-erythritol + Diphosphate (R05633, EC 2.7.7.60). Catalysed by 2-C-methyl-D-erythritol 4-phosphate cytidylyltransferase / 2-C-methyl-D-erythritol 2,4-cyclodiphosphate synthase: C3Y92_11150.
4) 4-(Cytidine 5'-diphospho)-2-C-methyl-D-erythritol <=> 2-Phospho-4-(cytidine 5'-diphospho)-2-C-methyl-D-erythritol. 4-(Cytidine 5'-diphospho)-2-C-methyl-D-erythritol + ATP <=> 2-Phospho-4-(cytidine 5'-diphospho)-2-C-methyl-D-erythritol + ADP (R05634, EC 2.7.1.148). Catalysed by 4-diphosphocytidyl-2-C-methyl-D-erythritol kinase: C3Y92_07070.
5) 2-Phospho-4-(cytidine 5'-diphospho)-2-C-methyl-D-erythritol <=> 2-C-Methyl-D-erythritol 2,4-cyclodiphosphate. 2-Phospho-4-(cytidine 5'-diphospho)-2-C-methyl-D-erythritol <=> 2-C-Methyl-D-erythritol 2,4-cyclodiphosphate + CMP (R05637, EC 4.6.1.12). Catalysed by 2-C-methyl-D-erythritol 4-phosphate cytidylyltransferase / 2-C-methyl-D-erythritol 2,4-cyclodiphosphate synthase: C3Y92_11150.
6) 2-C-Methyl-D-erythritol 2,4-cyclodiphosphate <=> 1-Hydroxy-2-methyl-2-butenyl 4-diphosphate. 2-C-Methyl-D-erythritol 2,4-cyclodiphosphate + 2 Reduced ferredoxin <=> 1-Hydroxy-2-methyl-2-butenyl 4-diphosphate + H2O + 2 Oxidized ferredoxin (R08689, EC 1.17.7.1). Catalysed by (E)-4-hydroxy-3-methylbut-2-enyl-diphosphate synthase: C3Y92_09300. Alternatively: 1-Hydroxy-2-methyl-2-butenyl 4-diphosphate + H2O + Oxidized flavodoxin <=> 2-C-Methyl-D-erythritol 2,4-cyclodiphosphate + Reduced flavodoxin (R10859, EC 1.17.7.3). Catalysed by (E)-4-hydroxy-3-methylbut-2-enyl-diphosphate synthase: C3Y92_09300.
7) 1-Hydroxy-2-methyl-2-butenyl 4-diphosphate <=> Isopentenyl diphosphate. 1-Hydroxy-2-methyl-2-butenyl 4-diphosphate + 2 Reduced ferredoxin + 2 H+ <=> Isopentenyl diphosphate + 2 Oxidized ferredoxin + H2O (R05884, EC 1.17.7.4). Catalysed by 4-hydroxy-3-methylbut-2-en-1-yl diphosphate reductase: ispH (C3Y92_12320).
8) Isopentenyl diphosphate <=> Dimethylallyl diphosphate (R01123, EC 5.3.3.2). Catalysed by isopentenyl-diphosphate Delta-isomerase: C3Y92_08365.

Reaction sequence 7
1) L-Aspartate <=> 4-Phospho-L-aspartate. ATP + L-Aspartate <=> ADP + 4-Phospho-L-aspartate (R00480, EC 2.7.2.4). Catalysed by aspartate kinase: C3Y92_08160.
2) 4-Phospho-L-aspartate <=> L-Aspartate 4-semialdehyde. L-Aspartate 4-semialdehyde + Orthophosphate + NADP+ <=> 4-Phospho-L-aspartate + NADPH + H+ (R02291, EC 1.2.1.11). Catalysed by aspartate-semialdehyde dehydrogenase: C3Y92_13560.
3) L-Aspartate 4-semialdehyde <=> (2S,4S)-4-Hydroxy-2,3,4,5-tetrahydrodipicolinate. L-Aspartate 4-semialdehyde + Pyruvate <=> (2S,4S)-4-Hydroxy-2,3,4,5-tetrahydrodipicolinate + H2O (R10147, EC 4.3.3.7). Catalysed by 4-hydroxy-tetrahydrodipicolinate synthase: C3Y92_12450.
4) (2S,4S)-4-Hydroxy-2,3,4,5-tetrahydrodipicolinate <=> 2,3,4,5-Tetrahydrodipicolinate. 2,3,4,5-Tetrahydrodipicolinate + NAD+ + H2O <=> (2S,4S)-4-Hydroxy-2,3,4,5-tetrahydrodipicolinate + NADH + H+ (R04198, EC 1.17.1.8). Catalysed by 4-hydroxy-tetrahydrodipicolinate reductase: C3Y92_09750. Alternatively: 2,3,4,5-Tetrahydrodipicolinate + NADP+ + H2O <=> (2S,4S)-4-Hydroxy-2,3,4,5-tetrahydrodipicolinate + NADPH + H+ (R04199, EC 1.17.1.8). Catalysed by 4-hydroxy-tetrahydrodipicolinate reductase: C3Y92_09750.
5) 2,3,4,5-Tetrahydrodipicolinate <=> LL-2,6-Diaminoheptanedioate. LL-2,6-Diaminoheptanedioate + 2-Oxoglutarate <=> 2,3,4,5-Tetrahydrodipicolinate + L-Glutamate + H2O (R07613, EC 2.6.1.83). Catalysed by LL-diaminopimelate aminotransferase: C3Y92_10570.
6) LL-2,6-Diaminoheptanedioate <=> meso-2,6-Diaminoheptanedioate (R02735, EC 5.1.1.7). Catalysed by diaminopimelate epimerase: C3Y92_18495.
7) meso-2,6-Diaminoheptanedioate <=> L-Lysine. meso-2,6-Diaminoheptanedioate <=> L-Lysine + CO2 (R00451, EC 4.1.1.20). Catalysed by diaminopimelate decarboxylase: C3Y92_10165, lysA (C3Y92_10200).

Reaction sequence 8
1) Oxaloacetate <=> Phosphoenolpyruvate. ATP + Oxaloacetate <=> ADP + Phosphoenolpyruvate + CO2 (R00341, EC 4.1.1.49). Catalysed by phosphoenolpyruvate carboxykinase (ATP): C3Y92_12355.
2) Phosphoenolpyruvate <=> 2-Phospho-D-glycerate. Reaction R00658 (C3Y92_15205), as in step 9 of reaction sequence 5.
3) 2-Phospho-D-glycerate <=> 3-Phospho-D-glycerate. Reaction R01518 (C3Y92_06485, C3Y92_11730, C3Y92_13270), as in step 8 of reaction sequence 5.
4) 3-Phospho-D-glycerate <=> 3-Phospho-D-glyceroyl phosphate. Reaction R01512 (pgk), as in step 7 of reaction sequence 5.
5) 3-Phospho-D-glyceroyl phosphate <=> D-Glyceraldehyde 3-phosphate. Reaction R01061 (gap), as in step 6 of reaction sequence 5.
6) D-Glyceraldehyde 3-phosphate <=> Glycerone phosphate. Reaction R01015 (C3Y92_08380), as in step 5 of reaction sequence 5.
7) Glycerone phosphate + D-Glyceraldehyde 3-phosphate <=> D-Fructose 1,6-bisphosphate. Reaction R01068 (C3Y92_19605, C3Y92_01955, C3Y92_17365, C3Y92_08785, C3Y92_17720), as in step 4 of reaction sequence 5.
8) D-Fructose 1,6-bisphosphate <=> D-Fructose 6-phosphate. D-Fructose 1,6-bisphosphate + H2O <=> D-Fructose 6-phosphate + Orthophosphate (R00762, EC 3.1.3.11). Catalysed by fructose-1,6-bisphosphatase II: glpX (C3Y92_10090); fructose-1,6-bisphosphatase I: C3Y92_10370.

Reaction sequence 9
1) GTP <=> Formamidopyrimidine nucleoside triphosphate. GTP + H2O <=> Formamidopyrimidine nucleoside triphosphate (R00428, EC 3.5.4.16). Catalysed by GTP cyclohydrolase IB: C3Y92_06255.
2) Formamidopyrimidine nucleoside triphosphate <=> 2,5-Diaminopyrimidine nucleoside triphosphate. Formamidopyrimidine nucleoside triphosphate + H2O <=> 2,5-Diaminopyrimidine nucleoside triphosphate + Formate (R05046, EC 3.5.4.16). Catalysed by GTP cyclohydrolase IB: C3Y92_06255.
3) 2,5-Diaminopyrimidine nucleoside triphosphate <=> 2,5-Diamino-6-(5'-triphosphoryl-3',4'-trihydroxy-2'-oxopentyl)-amino-4-oxopyrimidine (R05048, EC 3.5.4.16). Catalysed by GTP cyclohydrolase IB: C3Y92_06255.
4) 2,5-Diamino-6-(5'-triphosphoryl-3',4'-trihydroxy-2'-oxopentyl)-amino-4-oxopyrimidine <=> 7,8-Dihydroneopterin 3'-triphosphate. 7,8-Dihydroneopterin 3'-triphosphate + H2O <=> 2,5-Diamino-6-(5'-triphosphoryl-3',4'-trihydroxy-2'-oxopentyl)-amino-4-oxopyrimidine (R04639, EC 3.5.4.16). Catalysed by GTP cyclohydrolase IB: C3Y92_06255.
5) 7,8-Dihydroneopterin 3'-triphosphate <=> 6-Carboxy-5,6,7,8-tetrahydropterin. 7,8-Dihydroneopterin 3'-triphosphate + H2O <=> 6-Carboxy-5,6,7,8-tetrahydropterin + Acetaldehyde + Triphosphate (R09959, EC 4.1.2.50). Catalysed by 6-pyruvoyltetrahydropterin/6-carboxytetrahydropterin synthase: C3Y92_07625, C3Y92_14235.
6) 6-Carboxy-5,6,7,8-tetrahydropterin <=> 7-Carboxy-7-carbaguanine. 6-Carboxy-5,6,7,8-tetrahydropterin <=> 7-Carboxy-7-carbaguanine + Ammonia (R10002, EC 4.3.99.3). Catalysed by 7-carboxy-7-deazaguanine synthase: C3Y92_07620.
7) 7-Carboxy-7-carbaguanine <=> 7-Cyano-7-carbaguanine. 2 ATP + Ammonia + 7-Carboxy-7-carbaguanine <=> 2 AMP + 2 Diphosphate + 7-Cyano-7-carbaguanine (R09978, EC 6.3.4.20). Catalysed by 7-cyano-7-deazaguanine synthase: queC (C3Y92_07615).
8) 7-Cyano-7-carbaguanine <=> 7-Aminomethyl-7-carbaguanine. 7-Aminomethyl-7-carbaguanine + 2 NADP+ <=> 7-Cyano-7-carbaguanine + 2 NADPH + 2 H+ (R07605, EC 1.7.1.13). Catalysed by 7-cyano-7-deazaguanine reductase: C3Y92_07630.

Reaction sequence 10
1) Oxaloacetate + Acetyl-CoA <=> Citrate. Citrate + CoA <=> Acetyl-CoA + H2O + Oxaloacetate (R00351, EC 2.3.3.1). Catalysed by citrate synthase: gltA (C3Y92_12625), gltA (C3Y92_13695).
2) Citrate <=> Isocitrate. Citrate <=> cis-Aconitate + H2O (R01325, EC 4.2.1.3). Catalysed by aconitate hydratase A / 2-methylisocitrate dehydratase: C3Y92_03145. Then: Isocitrate <=> cis-Aconitate + H2O (R01900, EC 4.2.1.3). Catalysed by aconitate hydratase A / 2-methylisocitrate dehydratase: C3Y92_03145. Alternatively: Citrate <=> Isocitrate (R01324, EC 4.2.1.3). Catalysed by aconitate hydratase A / 2-methylisocitrate dehydratase: C3Y92_03145.
3) Isocitrate <=> 2-Oxoglutarate. Isocitrate + NADP+ <=> Oxalosuccinate + NADPH + H+ (R01899, EC 1.1.1.42). Catalysed by isocitrate dehydrogenase: C3Y92_12950. Then: Oxalosuccinate <=> 2-Oxoglutarate + CO2 (R00268, EC 1.1.1.42). Catalysed by isocitrate dehydrogenase: C3Y92_12950. Alternatively: Isocitrate + NADP+ <=> 2-Oxoglutarate + CO2 + NADPH + H+ (R00267, EC 1.1.1.42). Catalysed by isocitrate dehydrogenase: C3Y92_12950.

Reaction sequence 11
1) D-Fructose 6-phosphate <=> D-Glucosamine 6-phosphate. L-Glutamine + D-Fructose 6-phosphate <=> L-Glutamate + D-Glucosamine 6-phosphate (R00768, EC 2.6.1.16). Catalysed by glutamine---fructose-6-phosphate transaminase (isomerizing): glmS (C3Y92_01465).
2) D-Glucosamine 6-phosphate <=> alpha-D-Glucosamine 1-phosphate. alpha-D-Glucosamine 1-phosphate <=> D-Glucosamine 6-phosphate (R02060, EC 5.4.2.10). Catalysed by phosphoglucosamine mutase: C3Y92_11865.
3) alpha-D-Glucosamine 1-phosphate <=> N-Acetyl-alpha-D-glucosamine 1-phosphate. Acetyl-CoA + alpha-D-Glucosamine 1-phosphate <=> CoA + N-Acetyl-alpha-D-glucosamine 1-phosphate (R05332, EC 2.3.1.157). Catalysed by bifunctional UDP-N-acetylglucosamine pyrophosphorylase / glucosamine-1-phosphate N-acetyltransferase: glmU (C3Y92_17995).
4) N-Acetyl-alpha-D-glucosamine 1-phosphate <=> UDP-N-acetyl-alpha-D-glucosamine. UTP + N-Acetyl-alpha-D-glucosamine 1-phosphate <=> Diphosphate + UDP-N-acetyl-alpha-D-glucosamine (R00416, EC 2.7.7.23). Catalysed by bifunctional UDP-N-acetylglucosamine pyrophosphorylase / glucosamine-1-phosphate N-acetyltransferase: glmU.
5) UDP-N-acetyl-alpha-D-glucosamine <=> UDP-N-acetyl-3-(1-carboxyvinyl)-D-glucosamine. Phosphoenolpyruvate + UDP-N-acetyl-alpha-D-glucosamine <=> UDP-N-acetyl-3-(1-carboxyvinyl)-D-glucosamine + Orthophosphate (R00660, EC 2.5.1.7). Catalysed by UDP-N-acetylglucosamine 1-carboxyvinyltransferase: murA (C3Y92_08795).
6) UDP-N-acetyl-3-(1-carboxyvinyl)-D-glucosamine <=> UDP-N-acetylmuramate. UDP-N-acetylmuramate + NAD+ <=> UDP-N-acetyl-3-(1-carboxyvinyl)-D-glucosamine + NADH + H+ (R03191, EC 1.3.1.98). Catalysed by UDP-N-acetylmuramate dehydrogenase: murB (C3Y92_00685), C3Y92_05295. Alternatively: UDP-N-acetylmuramate + NADP+ <=> UDP-N-acetyl-3-(1-carboxyvinyl)-D-glucosamine + NADPH + H+ (R03192, EC 1.3.1.98). Catalysed by UDP-N-acetylmuramate dehydrogenase: murB, C3Y92_05295.

This pathway is Metabolic pathways - Solidesulfovibrio carbinolicus.
KEGG pathway dcb01100
Class: Pathway map
